218496.4 (emmamglass/PATHGENN): Sulfur metabolism
Organism: Tropheryma whipplei TW08/27
3 reactions and 2 genes.
The model file names no subsystems; reactions are grouped by the subsystem or pathway that their identifiers have in BiGG, VMH, KEGG or MetaCyc, so a group may be only a fragment of its pathway.
The model names genes by KEGG entries, such as pvs:A1sIA79_01570. These are probably homologs, not this organism's own genes.

1. thiosulfate:6-decylubiquinone oxidoreductase, EC 1.8.5.2
   Decylubiquinone + 2 H2S2O3 <=> Decylubiquinol + Tetrathionate  (cytosol)
   Genes: pvs:A1sIA79_01570

2. thiosulfate:cyanide sulfurtranserase, EC 2.8.1.1
   HCN + H2S2O3 <=> Thiocyanate + Sulfite + H+  (cytosol)
   Genes: twh:TWT_390

3. rxn40040_c
   5 H2O + 8 Cytochrome c3+ + H2S2O3 <=> 2 Sulfate + 11 H+ + 8 Cytochrome c2+  (cytosol)

Genes: pvs:A1sIA79_01570, twh:TWT_390